AGORA2 Streptococcus mutans 24: Glycerophospholipid metabolism
Organism: Streptococcus mutans 24
129 reactions and 39 genes.

1. 14-methyl-hexa-decanoyl-ACP[acyl-carrier-protein] transferase (AIHPDCOATA), EC 2.3.1.180
   14-methyl-hexa-decanoyl-ACP + CoA <-> acyl carrier protein + fa12coa,Anteiso-C17:0 CoA Anteisoheptadecanoyl-CoA  (cytosol)
   Genes: SMU99_RS09435 or WP_002273003.1 or SMU99_RS07590 or SMU99_RS05785 or SMU99_RS09430

2. 2-methylbutanoyl-CoA[acyl-carrier-protein] transferase (2MBCOATA), EC 2.3.1.180
   2-methylbutanoyl-CoA(4-) + acyl carrier protein <-> 2-methylbutanoyl-ACP,2-methylbutyryl-ACP + CoA  (cytosol)
   Genes: SMU99_RS09435 or SMU99_RS05785 or SMU99_RS07590 or WP_002273003.1 or SMU99_RS09430

3. 12-methyl-tetra-decanoyl-ACP[acyl-carrier-protein] transferase (AIPDCOATA), EC 2.3.1.180
   12-methyl-tetra-decanoyl-ACP + CoA <-> acyl carrier protein + fa4coa,Anteiso-C15:0 CoA Anteisopentadecanoyl-CoA  (cytosol)
   Genes: SMU99_RS07590 or WP_002273003.1 or SMU99_RS05785 or SMU99_RS09435 or SMU99_RS09430

4. 2-methylpropionyl-CoA[acyl-carrier-protein] transferase (IBCOATA), EC 2.3.1.180
   acyl carrier protein + isobutyryl-CoA(4-) <-> 2-methylpropionyl-ACP,isobutyryl-ACP + CoA  (cytosol)
   Genes: SMU99_RS09430 or SMU99_RS07590 or WP_002273003.1 or SMU99_RS05785 or SMU99_RS09435

5. 14-methyl-pentadecanoyl-ACP[acyl-carrier-protein] transferase (IHDCOATA), EC 2.3.1.180
   14-methyl-pentadecanoyl-ACP + CoA <-> acyl carrier protein + fa6coa,Iso-C16:0 CoA Isohexadecanoyl-CoA  (cytosol)
   Genes: SMU99_RS09435 or SMU99_RS07590 or WP_002273003.1 or SMU99_RS05785 or SMU99_RS09430

6. 15-methyl-hexa-decanoyl-ACP[acyl-carrier-protein] transferase (IHPDCOATA), EC 2.3.1.180
   15-methyl-hexa-decanoyl-ACP + CoA <-> acyl carrier protein + fa11coa, Iso-C17:0 CoA Isoheptadecanoyl-CoA  (cytosol)
   Genes: SMU99_RS09435 or SMU99_RS05785 or SMU99_RS07590 or WP_002273003.1 or SMU99_RS09430

7. 13-methyl-tetra-decanoyl-ACP[acyl-carrier-protein] transferase (IPDCOATA), EC 2.3.1.180
   13-methyl-tetra-decanoyl-ACP + CoA <-> acyl carrier protein + fa3coa,Iso-C15:0 CoA Isopentadecanoyl-CoA  (cytosol)
   Genes: WP_002273003.1 or SMU99_RS07590 or SMU99_RS05785 or SMU99_RS09435 or SMU99_RS09430

8. 12-methyl-tridecanoyl-ACP[acyl-carrier-protein] transferase (ITDCOATA), EC 2.3.1.180
   12-methyl-tridecanoyl-ACP + CoA <-> acyl carrier protein + fa1coa,Iso-C14:0 CoA Isotetradecanoyl-CoA  (cytosol)
   Genes: SMU99_RS09435 or SMU99_RS07590 or WP_002273003.1 or SMU99_RS05785 or SMU99_RS09430

9. 3-methylbutanoyl-CoA[acyl-carrier-protein] transferase (IVCOATA), EC 2.3.1.180
   acyl carrier protein + Isovaleryl-CoA <-> 3-methylbutanoyl-ACP,isovaleryl-ACP + CoA  (cytosol)
   Genes: SMU99_RS07590 or WP_002273003.1 or SMU99_RS05785 or SMU99_RS09435 or SMU99_RS09430

10. hexadecanoyl-ACP[acyl-carrier-protein] transferase (PMTCOATA), EC 2.3.1.180
   CoA + Palmitoyl-ACP (n-C16:0ACP) <-> acyl carrier protein + Palmitoyl-CoA (n-C16:0CoA)  (cytosol)
   Genes: SMU99_RS05785 or SMU99_RS07590 or WP_002273003.1 or SMU99_RS09435 or SMU99_RS09430

11. stearyl-ACP[acyl-carrier-protein] transferase (STCOATA), EC 2.3.1.180
   CoA + Octadecanoyl-ACP (n-C18:0ACP) <-> acyl carrier protein + Stearoyl-CoA (n-C18:0CoA)  (cytosol)
   Genes: SMU99_RS09435 or WP_002273003.1 or SMU99_RS07590 or SMU99_RS05785 or SMU99_RS09430

12. tetradecanoyl-ACP[acyl-carrier-protein] transferase (TDCOATA), EC 2.3.1.180
   CoA + Myristoyl-ACP (n-C14:0ACP) <-> acyl carrier protein + Tetradecanoyl-CoA (n-C14:0CoA)  (cytosol)
   Genes: SMU99_RS09430 or SMU99_RS05785 or WP_002273003.1 or SMU99_RS07590 or SMU99_RS09435

13. myristoyl-1-acylglycerol-3-phosphate O-acyltransferase (ACOAAGPAT140), EC 2.3.1.51
   1-tetradecanoyl-sn-glycerol 3-phosphate + Tetradecanoyl-CoA (n-C14:0CoA) -> CoA + 1,2-ditetradecanoyl-sn-glycerol 3-phosphate  (cytosol)
   Genes: SMU99_RS00520 or WP_002265384.1

14. CDP-diacylglycerol synthetase (n-C14:0) (DASYN140), EC 2.7.7.41
   CTP + H+ + 1,2-ditetradecanoyl-sn-glycerol 3-phosphate -> CDP-1,2-ditetradecanoylglycerol + Diphosphate  (cytosol)
   Genes: I6L88_RS00795 [WP_002263519.1] or SMU99_RS04425

15. Phosphatidylglycerol synthase (n-C14:0) (PGSA140), EC 2.7.8.5
   CDP-1,2-ditetradecanoylglycerol + Glycerol 3-phosphate -> CMP + H+ + Phosphatidylglycerophosphate (ditetradecanoyl, n-C14:0)  (cytosol)
   Genes: WP_002262451.1 or SMU99_RS06035

16. phosphatidylglycerol phosphate phosphatase (n-C14:0) (PGPP140), EC 3.1.3.27
   H2O + Phosphatidylglycerophosphate (ditetradecanoyl, n-C14:0) -> Phosphatidylglycerol (ditetradecanoyl, n-C14:0) + phosphate  (cytosol)
   Genes: SMU99_RS09560

17. myristoyl-cardiolipin synthase (CLPNS140), EC 2.7.8.-
   2 Phosphatidylglycerol (ditetradecanoyl, n-C14:0) <-> cardiolipin (tetratetradecanoyl, n-C14:0) + Glycerol  (cytosol)
   Genes: SMU99_RS00790

18. palmitoyl-cardiolipin synthase (CLPNS160), EC 2.7.8.-
   2 Phosphatidylglycerol (dihexadecanoyl, n-C16:0) <-> cardiolipin (tetrahexadecanoyl, n-C16:0) + Glycerol  (cytosol)
   Genes: SMU99_RS00790

19. stearoyl-cardiolipin synthase (CLPNS180), EC 2.7.8.-
   2 Phosphatidylglycerol (dioctadecanoyl, n-C18:0) <-> cardiolipin (tetraoctadecanoyl, n-C18:0) + Glycerol  (cytosol)
   Genes: SMU99_RS00790

20. anteisopentadecanoyl-cardiolipin synthase (CLPNSAI15), EC 2.7.8.-
   2 Phosphatidylglycerol (12-methyl-tetradecanoyl, anteiso-C15) <-> cardiolipin (12-methyl-tetradecanoyl, anteiso-C15) + Glycerol  (cytosol)
   Genes: SMU99_RS00790

21. anteisoheptadecanoyl-cardiolipin synthase (CLPNSAI17), EC 2.7.8.-
   2 Phosphatidylglycerol (14-methyl-hexadecanoyl, anteiso-C17) <-> cardiolipin (14-methyl-hexadecanoyl, anteiso-C17) + Glycerol  (cytosol)
   Genes: SMU99_RS00790

22. isotetradecanoyl-cardiolipin synthase (CLPNSI14), EC 2.7.8.-
   2 Phosphatidylglycerol (12-methyltridecanoyl, iso-C14) <-> cardiolipin (12-methyl-tridecanoyl, iso-C14) + Glycerol  (cytosol)
   Genes: SMU99_RS00790

23. isopentadecanoyl-cardiolipin synthase (CLPNSI15), EC 2.7.8.-
   2 Phosphatidylglycerol (13-methyltetradecanoyl, iso-C15) <-> cardiolipin (13-methyl-tetradecanoyl, iso-C15) + Glycerol  (cytosol)
   Genes: SMU99_RS00790

24. isohexadecanoyl-cardiolipin synthase (CLPNSI16), EC 2.7.8.-
   2 Phosphatidylglycerol (14-methylpentadecanoyl, iso-C16) <-> cardiolipin (14-methyl-pentadecanoyl, iso-C16) + Glycerol  (cytosol)
   Genes: SMU99_RS00790

25. isoheptadecanoyl-cardiolipin synthase (CLPNSI17), EC 2.7.8.-
   2 Phosphatidylglycerol (15-methyl-hexadecanoyl, iso-C17) <-> cardiolipin (15-methyl-hexadecanoyl, iso-C17) + Glycerol  (cytosol)
   Genes: SMU99_RS00790

26. Glycerol dehydrogenase (GLYCDx), EC 1.1.1.6
   Glycerol + NAD+ -> glycerone + H+ + NADH  (cytosol)
   Genes: (SMU99_RS02890 or I6L88_RS03000 [WP_002263718.1] or I6L88_RS06615 [WP_002263029.1] or SMU99_RS06390) or (SMU99_RS02890 or I6L88_RS03000 [WP_002263718.1] or SMU99_RS06390 or I6L88_RS06615 [WP_002263029.1])

27. stearoyl-1-acylglycerol-3-phosphate O-acyltransferase (ACOAAGPAT180), EC 2.3.1.51
   1-octadecanoyl-sn-glycerol 3-phosphate + Stearoyl-CoA (n-C18:0CoA) -> CoA + 1,2-dioctadecanoyl-sn-glycerol 3-phosphate  (cytosol)
   Genes: SMU99_RS00520 or WP_002265384.1

28. CDP-diacylglycerol synthetase (n-C18:0) (DASYN180), EC 2.7.7.41
   CTP + H+ + 1,2-dioctadecanoyl-sn-glycerol 3-phosphate -> CDP-1,2-dioctadecanoylglycerol + Diphosphate  (cytosol)
   Genes: SMU99_RS04425 or I6L88_RS00795 [WP_002263519.1]

29. Phosphatidylglycerol synthase (n-C18:0) (PGSA180), EC 2.7.8.5
   CDP-1,2-dioctadecanoylglycerol + Glycerol 3-phosphate -> CMP + H+ + Phosphatidylglycerophosphate (dioctadecanoyl, n-C18:0)  (cytosol)
   Genes: WP_002262451.1 or SMU99_RS06035

30. phosphatidylglycerol phosphate phosphatase (n-C18:0) (PGPP180), EC 3.1.3.27
   H2O + Phosphatidylglycerophosphate (dioctadecanoyl, n-C18:0) -> Phosphatidylglycerol (dioctadecanoyl, n-C18:0) + phosphate  (cytosol)
   Genes: SMU99_RS09560

31. Phosphatidylserine syntase (n-C18:0) (PSSA180), EC 2.7.8.8
   CDP-1,2-dioctadecanoylglycerol + L-serine -> CMP + H+ + phosphatidylserine (dioctadecanoyl, n-C18:0)  (cytosol)

32. Phosphatidylserine decarboxylase (n-C18:0) (PSD180), EC 4.1.1.65
   H+ + phosphatidylserine (dioctadecanoyl, n-C18:0) -> CO2 + phosphatidylethanolamine (dioctadecanoyl, n-C18:0)  (cytosol)

33. Phosphatidate phosphatase (n-C18:0) (PAPA180), EC 3.1.3.4
   H2O + 1,2-dioctadecanoyl-sn-glycerol 3-phosphate -> 1,2-Diacyl-sn-glycerol (dioctadecanoyl, n-C18:0) + phosphate  (cytosol)

34. diacylglycerol kinase (n-C18:0) (DAGK180), EC 2.7.1.107
   1,2-Diacyl-sn-glycerol (dioctadecanoyl, n-C18:0) + ATP -> ADP + H+ + 1,2-dioctadecanoyl-sn-glycerol 3-phosphate  (cytosol)
   Genes: SMU99_RS02735 or WP_002308047.1

35. palmitoyl-1-acylglycerol-3-phosphate O-acyltransferase (ACOAAGPAT160), EC 2.3.1.51
   1-hexadecanoyl-sn-glycerol 3-phosphate + Palmitoyl-CoA (n-C16:0CoA) -> CoA + 1,2-dihexadecanoyl-sn-glycerol 3-phosphate  (cytosol)
   Genes: WP_002265384.1 or SMU99_RS00520

36. CDP-diacylglycerol synthetase (n-C16:0) (DASYN160), EC 2.7.7.41
   CTP + H+ + 1,2-dihexadecanoyl-sn-glycerol 3-phosphate -> CDP-1,2-dihexadecanoylglycerol + Diphosphate  (cytosol)
   Genes: I6L88_RS00795 [WP_002263519.1] or SMU99_RS04425

37. Phosphatidylglycerol synthase (n-C16:0) (PGSA160), EC 2.7.8.5
   CDP-1,2-dihexadecanoylglycerol + Glycerol 3-phosphate -> CMP + H+ + Phosphatidylglycerophosphate (dihexadecanoyl, n-C16:0)  (cytosol)
   Genes: SMU99_RS06035 or WP_002262451.1

38. phosphatidylglycerol phosphate phosphatase (n-C16:0) (PGPP160), EC 3.1.3.27
   H2O + Phosphatidylglycerophosphate (dihexadecanoyl, n-C16:0) -> Phosphatidylglycerol (dihexadecanoyl, n-C16:0) + phosphate  (cytosol)
   Genes: SMU99_RS09560

39. isotetradecanoyl-1-acylglycerol-3-phosphate O-acyltransferase (ACOAAGPATI14), EC 2.3.1.51
   1-isotetradecanoyl-sn-glycerol 3-phosphate (12-methyl-tridecanoyl, iso-C14) + fa1coa,Iso-C14:0 CoA Isotetradecanoyl-CoA -> CoA + H+ + 1,2-diisotetradecanoyl-sn-glycerol 3-phosphate (12-methyl-tridecanoyl, iso-C14)  (cytosol)
   Genes: WP_002265384.1 or SMU99_RS00520

40. isotetradecanoyl-phosphatidate cytidylyltransferase (DASYNI14), EC 2.7.7.41
   CTP + H+ + 1,2-diisotetradecanoyl-sn-glycerol 3-phosphate (12-methyl-tridecanoyl, iso-C14) -> CDP-1,2-diisotetradecanoylglycerol (12-methyl-tridecanoyl, iso-C14) + Diphosphate  (cytosol)
   Genes: I6L88_RS00795 [WP_002263519.1] or SMU99_RS04425

41. isotetradecanoyl-CDPdiacylglycerolsn-glycerol-3-phosphate 3-phosphatidyltransferase (PGSAI14), EC 2.7.8.5
   CDP-1,2-diisotetradecanoylglycerol (12-methyl-tridecanoyl, iso-C14) + Glycerol 3-phosphate -> CMP + H+ + Phosphatidylglycerophosphate (12-methyltridecanoyl, iso-C14)  (cytosol)
   Genes: SMU99_RS06035 or WP_002262451.1

42. isotetradecanoyl-Phosphatidylglycerophosphate phosphohydrolase (PGPPI14), EC 3.1.3.27
   H2O + Phosphatidylglycerophosphate (12-methyltridecanoyl, iso-C14) -> Phosphatidylglycerol (12-methyltridecanoyl, iso-C14) + phosphate  (cytosol)
   Genes: SMU99_RS09560

43. isotetradecanoyl-glycerol-3-phosphate O-acyltransferase (G3PATI14), EC 2.3.1.15
   Glycerol 3-phosphate + H+ + fa1coa,Iso-C14:0 CoA Isotetradecanoyl-CoA -> 1-isotetradecanoyl-sn-glycerol 3-phosphate (12-methyl-tridecanoyl, iso-C14) + CoA  (cytosol)
   Genes: WP_002265058.1 or (SMU99_RS02535 and SMU99_RS03860)

44. isopentadecanoyl-1-acylglycerol-3-phosphate O-acyltransferase (ACOAAGPATI15), EC 2.3.1.51
   1-isopentadecanoyl-sn-glycerol 3-phosphate (13-methyl-tetradecanoyl, iso-C15) + fa3coa,Iso-C15:0 CoA Isopentadecanoyl-CoA -> CoA + H+ + 1,2-diisopentadecanoyl-sn-glycerol 3-phosphate (13-methyl-tetradecanoyl, iso-C15)  (cytosol)
   Genes: WP_002265384.1 or SMU99_RS00520

45. isopentadecanoyl-phosphatidate cytidylyltransferase (DASYNI15), EC 2.7.7.41
   CTP + H+ + 1,2-diisopentadecanoyl-sn-glycerol 3-phosphate (13-methyl-tetradecanoyl, iso-C15) -> CDP-1,2-diisopentadecanoylglycerol (13-methyl-tetradecanoyl, iso-C15) + Diphosphate  (cytosol)
   Genes: SMU99_RS04425 or I6L88_RS00795 [WP_002263519.1]

46. isopentadecanoyl-CDPdiacylglycerolsn-glycerol-3-phosphate 3-phosphatidyltransferase (PGSAI15), EC 2.7.8.5
   CDP-1,2-diisopentadecanoylglycerol (13-methyl-tetradecanoyl, iso-C15) + Glycerol 3-phosphate -> CMP + H+ + Phosphatidylglycerophosphate (13-methyltetradecanoyl, iso-C15)  (cytosol)
   Genes: WP_002262451.1 or SMU99_RS06035

47. isopentadecanoyl-Phosphatidylglycerophosphate phosphohydrolase (PGPPI15), EC 3.1.3.27
   H2O + Phosphatidylglycerophosphate (13-methyltetradecanoyl, iso-C15) -> Phosphatidylglycerol (13-methyltetradecanoyl, iso-C15) + phosphate  (cytosol)
   Genes: SMU99_RS09560

48. isopentadecanoyl-glycerol-3-phosphate O-acyltransferase (G3PATI15), EC 2.3.1.15
   Glycerol 3-phosphate + H+ + fa3coa,Iso-C15:0 CoA Isopentadecanoyl-CoA -> 1-isopentadecanoyl-sn-glycerol 3-phosphate (13-methyl-tetradecanoyl, iso-C15) + CoA  (cytosol)
   Genes: WP_002265058.1 or (SMU99_RS02535 and SMU99_RS03860)

49. isoheptadecanoyl-1-acylglycerol-3-phosphate O-acyltransferase (ACOAAGPATI17), EC 2.3.1.51
   1-isoheptadecanoyl-sn-glycerol 3-phosphate (15-methyl-hexadecanoyl, iso-C17) + fa11coa, Iso-C17:0 CoA Isoheptadecanoyl-CoA -> CoA + 1,2-diisoheptadecanoyl-sn-glycerol 3-phosphate (15-methyl-hexadecanoyl, iso-C17)  (cytosol)
   Genes: SMU99_RS00520 or WP_002265384.1

50. isoheptadecanoyl-phosphatidate cytidylyltransferase (DASYNI17), EC 2.7.7.41
   CTP + H+ + 1,2-diisoheptadecanoyl-sn-glycerol 3-phosphate (15-methyl-hexadecanoyl, iso-C17) -> CDP-1,2-diisoheptadecanoylglycerol (15-methyl-hexadecanoyl, iso-C17) + Diphosphate  (cytosol)
   Genes: SMU99_RS04425 or I6L88_RS00795 [WP_002263519.1]

51. isoheptadecanoyl-CDPdiacylglycerolsn-glycerol-3-phosphate 3-phosphatidyltransferase (PGSAI17), EC 2.7.8.5
   CDP-1,2-diisoheptadecanoylglycerol (15-methyl-hexadecanoyl, iso-C17) + Glycerol 3-phosphate -> CMP + H+ + Phosphatidylglycerophosphate (15-methyl-hexadecanoyl, iso-C17)  (cytosol)
   Genes: SMU99_RS06035 or WP_002262451.1

52. isoheptadecanoyl-Phosphatidylglycerophosphate phosphohydrolase (PGPPI17), EC 3.1.3.27
   H2O + Phosphatidylglycerophosphate (15-methyl-hexadecanoyl, iso-C17) -> Phosphatidylglycerol (15-methyl-hexadecanoyl, iso-C17) + phosphate  (cytosol)
   Genes: SMU99_RS09560

53. isoheptadecanoyl-CDPdiacylglycerol-serine O-phosphatidyltransferase (PSSAI17), EC 2.7.8.8
   CDP-1,2-diisoheptadecanoylglycerol (15-methyl-hexadecanoyl, iso-C17) + L-serine -> CMP + H+ + Phosphatidylserine (15-methyl-hexadecanoyl, iso-C17)  (cytosol)

54. isoheptadecanoyl-phosphatidylserine decarboxylase (PSDI17), EC 4.1.1.65
   H+ + Phosphatidylserine (15-methyl-hexadecanoyl, iso-C17) -> CO2 + Phosphatidylethanolamine (15-methyl-hexadecanoyl, iso-C17)  (cytosol)

55. isoheptadecanoyl-phosphatidic acid phosphatase (PAI17P), EC 3.1.3.4
   H2O + 1,2-diisoheptadecanoyl-sn-glycerol 3-phosphate (15-methyl-hexadecanoyl, iso-C17) -> 1,2-Diisoheptadecanoyl-sn-glycerol + phosphate  (cytosol)

56. isoheptadecanoyl-Diacylglycerol kinase (IHDGK), EC 2.7.1.107
   1,2-Diisoheptadecanoyl-sn-glycerol + ATP -> ADP + H+ + 1,2-diisoheptadecanoyl-sn-glycerol 3-phosphate (15-methyl-hexadecanoyl, iso-C17)  (cytosol)
   Genes: SMU99_RS02735 or WP_002308047.1

57. isoheptadecanoyl-glycerol-3-phosphate O-acyltransferase (G3PATI17), EC 2.3.1.15
   Glycerol 3-phosphate + fa11coa, Iso-C17:0 CoA Isoheptadecanoyl-CoA -> 1-isoheptadecanoyl-sn-glycerol 3-phosphate (15-methyl-hexadecanoyl, iso-C17) + CoA  (cytosol)
   Genes: WP_002265058.1 or (SMU99_RS03860 and SMU99_RS02535)

58. isohexadecanoyl-1-acylglycerol-3-phosphate O-acyltransferase (ACOAAGPATI16), EC 2.3.1.51
   1-isohexadecanoyl-sn-glycerol 3-phosphate (14-methyl-pentadecanoyl, iso-C16) + fa6coa,Iso-C16:0 CoA Isohexadecanoyl-CoA -> CoA + H+ + 1,2-diisohexadecanoyl-sn-glycerol 3-phosphate (14-methyl-pentadecanoyl, iso-C16)  (cytosol)
   Genes: SMU99_RS00520 or WP_002265384.1

59. isohexadecanoyl-phosphatidate cytidylyltransferase (DASYNI16), EC 2.7.7.41
   CTP + H+ + 1,2-diisohexadecanoyl-sn-glycerol 3-phosphate (14-methyl-pentadecanoyl, iso-C16) -> CDP-1,2-diisohexadecanoylglycerol (14-methyl-pentadecanoyl, iso-C16) + Diphosphate  (cytosol)
   Genes: I6L88_RS00795 [WP_002263519.1] or SMU99_RS04425

60. isohexadecanoyl-CDPdiacylglycerolsn-glycerol-3-phosphate 3-phosphatidyltransferase (PGSAI16), EC 2.7.8.5
   CDP-1,2-diisohexadecanoylglycerol (14-methyl-pentadecanoyl, iso-C16) + Glycerol 3-phosphate -> CMP + H+ + Phosphatidylglycerophosphate (14-methylpentadecanoyl, iso-C16)  (cytosol)
   Genes: SMU99_RS06035 or WP_002262451.1

61. isohexadecanoyl-Phosphatidylglycerophosphate phosphohydrolase (PGPPI16), EC 3.1.3.27
   H2O + Phosphatidylglycerophosphate (14-methylpentadecanoyl, iso-C16) -> Phosphatidylglycerol (14-methylpentadecanoyl, iso-C16) + phosphate  (cytosol)
   Genes: SMU99_RS09560

62. isohexadecanoyl-glycerol-3-phosphate O-acyltransferase (G3PATI16), EC 2.3.1.15
   Glycerol 3-phosphate + H+ + fa6coa,Iso-C16:0 CoA Isohexadecanoyl-CoA -> 1-isohexadecanoyl-sn-glycerol 3-phosphate (14-methyl-pentadecanoyl, iso-C16) + CoA  (cytosol)
   Genes: WP_002265058.1 or (SMU99_RS03860 and SMU99_RS02535)

63. anteisopentadecanoyl-1-acylglycerol-3-phosphate O-acyltransferase (ACOAAGPATAI15), EC 2.3.1.51
   1-anteisopentadecanoyl-sn-glycerol 3-phosphate (12-methyl-tetradecanoyl, anteiso-C15) + fa4coa,Anteiso-C15:0 CoA Anteisopentadecanoyl-CoA -> CoA + H+ + 1,2-dianteisopentadecanoyl-sn-glycerol 3-phosphate (12-methyl-tetradecanoyl, anteiso-C15)  (cytosol)
   Genes: SMU99_RS00520 or WP_002265384.1

64. anteisopentadecanoyl-phosphatidate cytidylyltransferase (DASYNAI15), EC 2.7.7.41
   CTP + H+ + 1,2-dianteisopentadecanoyl-sn-glycerol 3-phosphate (12-methyl-tetradecanoyl, anteiso-C15) -> CDP-1,2-dianteisopentadecanoylglycerol (12-methyl-tetradecanoyl, anteiso-C15) + Diphosphate  (cytosol)
   Genes: SMU99_RS04425 or I6L88_RS00795 [WP_002263519.1]

65. anteisopentadecanoyl-CDPdiacylglycerolsn-glycerol-3-phosphate 3-phosphatidyltransferase (PGSAAI15), EC 2.7.8.5
   CDP-1,2-dianteisopentadecanoylglycerol (12-methyl-tetradecanoyl, anteiso-C15) + Glycerol 3-phosphate -> CMP + H+ + Phosphatidylglycerophosphate (12-methyl-tetradecanoyl, anteiso-C15)  (cytosol)
   Genes: SMU99_RS06035 or WP_002262451.1

66. anteisopentadecanoyl-Phosphatidylglycerophosphate phosphohydrolase (PGPPAI15), EC 3.1.3.27
   H2O + Phosphatidylglycerophosphate (12-methyl-tetradecanoyl, anteiso-C15) -> Phosphatidylglycerol (12-methyl-tetradecanoyl, anteiso-C15) + phosphate  (cytosol)
   Genes: SMU99_RS09560

67. anteisopentadecanoyl-glycerol-3-phosphate O-acyltransferase (G3PATAI15), EC 2.3.1.15
   fa4coa,Anteiso-C15:0 CoA Anteisopentadecanoyl-CoA + Glycerol 3-phosphate + H+ -> 1-anteisopentadecanoyl-sn-glycerol 3-phosphate (12-methyl-tetradecanoyl, anteiso-C15) + CoA  (cytosol)
   Genes: WP_002265058.1 or (SMU99_RS03860 and SMU99_RS02535)

68. anteisoheptadecanoyl-1-acylglycerol-3-phosphate O-acyltransferase (ACOAAGPATAI17), EC 2.3.1.51
   1-anteisoheptadecanoyl-sn-glycerol 3-phosphate (14-methyl-hexadecanoyl, anteiso-C17) + fa12coa,Anteiso-C17:0 CoA Anteisoheptadecanoyl-CoA -> CoA + 1,2-dianteisoheptadecanoyl-sn-glycerol 3-phosphate (14-methyl-hexadecanoyl, anteiso-C17)  (cytosol)
   Genes: WP_002265384.1 or SMU99_RS00520

69. anteisoheptadecanoyl-phosphatidate cytidylyltransferase (DASYNAI17), EC 2.7.7.41
   CTP + H+ + 1,2-dianteisoheptadecanoyl-sn-glycerol 3-phosphate (14-methyl-hexadecanoyl, anteiso-C17) -> CDP-1,2-dianteisoheptadecanoylglycerol (14-methyl-hexadecanoyl, anteiso-C17) + Diphosphate  (cytosol)
   Genes: SMU99_RS04425 or I6L88_RS00795 [WP_002263519.1]

70. anteisoheptadecanoyl-CDPdiacylglycerolsn-glycerol-3-phosphate 3-phosphatidyltransferase (PGSAAI17), EC 2.7.8.5
   CDP-1,2-dianteisoheptadecanoylglycerol (14-methyl-hexadecanoyl, anteiso-C17) + Glycerol 3-phosphate -> CMP + H+ + Phosphatidylglycerophosphate (14-methyl-hexadecanoyl, anteiso-C17)  (cytosol)
   Genes: SMU99_RS06035 or WP_002262451.1

71. anteisoheptadecanoyl-Phosphatidylglycerophosphate phosphohydrolase (PGPPAI17), EC 3.1.3.27
   H2O + Phosphatidylglycerophosphate (14-methyl-hexadecanoyl, anteiso-C17) -> Phosphatidylglycerol (14-methyl-hexadecanoyl, anteiso-C17) + phosphate  (cytosol)
   Genes: SMU99_RS09560

72. anteisoheptadecanoyl-CDPdiacylglycerol-serine O-phosphatidyltransferase (PSSAAI17), EC 2.7.8.8
   CDP-1,2-dianteisoheptadecanoylglycerol (14-methyl-hexadecanoyl, anteiso-C17) + L-serine -> CMP + H+ + Phosphatidylserine (14-methyl-hexadecanoyl, anteiso-C17)  (cytosol)

73. anteisoheptadecanoyl-phosphatidylserine decarboxylase (PSDAI17), EC 4.1.1.65
   H+ + Phosphatidylserine (14-methyl-hexadecanoyl, anteiso-C17) -> CO2 + Phosphatidylethanolamine (14-methyl-hexadecanoyl, anteiso-C17)  (cytosol)

74. anteisoheptadecanoyl-phosphatidic acid phosphatase (PAAI17P), EC 3.1.3.4
   H2O + 1,2-dianteisoheptadecanoyl-sn-glycerol 3-phosphate (14-methyl-hexadecanoyl, anteiso-C17) -> 1,2-Dianteisoheptadecanoyl-sn-glycerol + phosphate  (cytosol)

75. anteisoheptadecanoyl-UDP-glucosyltransferase (monoglucosyl) (AIHDUDPMG)
   1,2-Dianteisoheptadecanoyl-sn-glycerol + UDPglucose <-> H+ + Monoglucosyl-1,2 dianteisoheptadecanoylglycerol + UDP  (cytosol)

76. anteisoheptadecanoyl-UDP-glucosyltransferase (diglucosyl) (AIHDUPDG)
   Monoglucosyl-1,2 dianteisoheptadecanoylglycerol + UDPglucose <-> Diglucosyl-1,2 dianteisoheptadecanoylglycerol + H+ + UDP  (cytosol)

77. anteisoheptadecanoyl-Diacylglycerol kinase (IAHDGK), EC 2.7.1.107
   1,2-Dianteisoheptadecanoyl-sn-glycerol + ATP -> ADP + H+ + 1,2-dianteisoheptadecanoyl-sn-glycerol 3-phosphate (14-methyl-hexadecanoyl, anteiso-C17)  (cytosol)
   Genes: SMU99_RS02735 or WP_002308047.1

78. anteisoheptadecanoyl-glycerol-3-phosphate O-acyltransferase (G3PATAI17), EC 2.3.1.15
   fa12coa,Anteiso-C17:0 CoA Anteisoheptadecanoyl-CoA + Glycerol 3-phosphate -> 1-anteisoheptadecanoyl-sn-glycerol 3-phosphate (14-methyl-hexadecanoyl, anteiso-C17) + CoA  (cytosol)
   Genes: WP_002265058.1 or (SMU99_RS02535 and SMU99_RS03860)

79. apolipoprotein N acyl transferase (APAT), EC 2.3.1.-
   Acetyl-CoA + H2O + 2,3,4,5-Tetrahydrodipicolinate <-> N Acetyl L 2 amino 6 oxopimelate + CoA  (cytosol)
   Genes: 857107.3.1458.peg

80. diacylglycerol kinase (n-C12:0) (DAGK120), EC 2.7.1.107
   1,2-Diacyl-sn-glycerol (didodecanoyl, n-C12:0) + ATP -> ADP + H+ + 1,2-didodecanoyl-sn-glycerol 3-phosphate  (cytosol)
   Genes: WP_002308047.1 or SMU99_RS02735

81. CDP-diacylglycerol synthetase (n-C12:0) (DASYN120), EC 2.7.7.41
   CTP + H+ + 1,2-didodecanoyl-sn-glycerol 3-phosphate -> CDP-1,2-didodecanoylglycerol + Diphosphate  (cytosol)
   Genes: I6L88_RS00795 [WP_002263519.1] or SMU99_RS04425

82. Phosphatidylglycerol synthase (n-C12:0) (PGSA120), EC 2.7.8.5
   CDP-1,2-didodecanoylglycerol + Glycerol 3-phosphate -> CMP + H+ + Phosphatidylglycerophosphate (didodecanoyl, n-C12:0)  (cytosol)
   Genes: SMU99_RS06035 or WP_002262451.1

83. phosphatidylglycerol phosphate phosphatase (n-C14:0) (PGPP120), EC 3.1.3.27
   H2O + Phosphatidylglycerophosphate (didodecanoyl, n-C12:0) -> Phosphatidylglycerol (didodecanoyl, n-C12:0) + phosphate  (cytosol)
   Genes: SMU99_RS09560

84. diacylglycerol kinase (n-C14:0) (DAGK140), EC 2.7.1.107
   1,2-Diacyl-sn-glycerol (ditetradecanoyl, n-C14:0) + ATP -> ADP + H+ + 1,2-ditetradecanoyl-sn-glycerol 3-phosphate  (cytosol)
   Genes: WP_002308047.1 or SMU99_RS02735

85. diacylglycerol kinase (n-C14:1) (DAGK141), EC 2.7.1.107
   1,2-Diacyl-sn-glycerol (ditetradec-7-enoyl, n-C14:1) + ATP -> ADP + H+ + 1,2-ditetradec-7-enoyl-sn-glycerol 3-phosphate  (cytosol)
   Genes: SMU99_RS02735 or WP_002308047.1

86. CDP-diacylglycerol synthetase (n-C14:1) (DASYN141), EC 2.7.7.41
   CTP + H+ + 1,2-ditetradec-7-enoyl-sn-glycerol 3-phosphate -> CDP-1,2-ditetradec-7-enoylglycerol + Diphosphate  (cytosol)
   Genes: SMU99_RS04425 or I6L88_RS00795 [WP_002263519.1]

87. Phosphatidylglycerol synthase (n-C14:1) (PGSA141), EC 2.7.8.5
   CDP-1,2-ditetradec-7-enoylglycerol + Glycerol 3-phosphate -> CMP + H+ + Phosphatidylglycerophosphate (ditetradec-7-enoyl, n-C14:1)  (cytosol)
   Genes: WP_002262451.1 or SMU99_RS06035

88. phosphatidylglycerol phosphate phosphatase (n-C14:1) (PGPP141), EC 3.1.3.27
   H2O + Phosphatidylglycerophosphate (ditetradec-7-enoyl, n-C14:1) -> Phosphatidylglycerol (ditetradec-7-enoyl, n-C14:1) + phosphate  (cytosol)
   Genes: SMU99_RS09560

89. diacylglycerol kinase (n-C16:0) (DAGK160), EC 2.7.1.107
   1,2-Diacyl-sn-glycerol (dihexadecanoyl, n-C16:0) + ATP -> ADP + H+ + 1,2-dihexadecanoyl-sn-glycerol 3-phosphate  (cytosol)
   Genes: SMU99_RS02735 or WP_002308047.1

90. diacylglycerol kinase (n-C16:1) (DAGK161), EC 2.7.1.107
   1,2-Diacyl-sn-glycerol (dihexadec-9-enoyl, n-C16:1) + ATP -> ADP + H+ + 1,2-dihexadec-9-enoyl-sn-glycerol 3-phosphate  (cytosol)
   Genes: WP_002308047.1 or SMU99_RS02735

91. CDP-diacylglycerol synthetase (n-C16:1) (DASYN161), EC 2.7.7.41
   CTP + H+ + 1,2-dihexadec-9-enoyl-sn-glycerol 3-phosphate -> CDP-1,2-dihexadec-9-enoylglycerol + Diphosphate  (cytosol)
   Genes: SMU99_RS04425 or I6L88_RS00795 [WP_002263519.1]

92. Phosphatidylglycerol synthase (n-C16:1) (PGSA161), EC 2.7.8.5
   CDP-1,2-dihexadec-9-enoylglycerol + Glycerol 3-phosphate -> CMP + H+ + Phosphatidylglycerophosphate (dihexadec-9-enoyl, n-C16:1)  (cytosol)
   Genes: SMU99_RS06035 or WP_002262451.1

93. phosphatidylglycerol phosphate phosphatase (n-C16:1) (PGPP161), EC 3.1.3.27
   H2O + Phosphatidylglycerophosphate (dihexadec-9-enoyl, n-C16:1) -> Phosphatidylglycerol (dihexadec-9-enoyl, n-C16:1) + phosphate  (cytosol)
   Genes: SMU99_RS09560

94. diacylglycerol kinase (n-C18:1) (DAGK181), EC 2.7.1.107
   1,2-Diacyl-sn-glycerol (dioctadec-11-enoyl, n-C18:1) + ATP -> ADP + H+ + 1,2-dioctadec-11-enoyl-sn-glycerol 3-phosphate  (cytosol)
   Genes: WP_002308047.1 or SMU99_RS02735

95. CDP-diacylglycerol synthetase (n-C18:1) (DASYN181), EC 2.7.7.41
   CTP + H+ + 1,2-dioctadec-11-enoyl-sn-glycerol 3-phosphate -> CDP-1,2-dioctadec-11-enoylglycerol + Diphosphate  (cytosol)
   Genes: SMU99_RS04425 or I6L88_RS00795 [WP_002263519.1]

96. Phosphatidylglycerol synthase (n-C18:1) (PGSA181), EC 2.7.8.5
   CDP-1,2-dioctadec-11-enoylglycerol + Glycerol 3-phosphate -> CMP + H+ + Phosphatidylglycerophosphate (dioctadec-11-enoyl, n-C18:1)  (cytosol)
   Genes: SMU99_RS06035 or WP_002262451.1

97. phosphatidylglycerol phosphate phosphatase (n-C18:1) (PGPP181), EC 3.1.3.27
   H2O + Phosphatidylglycerophosphate (dioctadec-11-enoyl, n-C18:1) -> Phosphatidylglycerol (dioctadec-11-enoyl, n-C18:1) + phosphate  (cytosol)
   Genes: SMU99_RS09560

98. Ethanolamine-Phosphate Cytidylyltransferase (EPCTX), EC 2.7.7.14
   (2-Aminoethyl)phosphonate + CTP + H+ -> CMP-2-aminoethylphosphonate + Diphosphate  (cytosol)
   Genes: SMU99_RS04485

99. Glycerophosphodiester Phosphodiesterase (Glycerophosphocholine) (GPDDA1), EC 3.1.4.2, 3.1.4.46
   sn-Glycero-3-phosphocholine + H2O -> Choline + Glycerol 3-phosphate + H+  (cytosol)
   Genes: SMU99_RS03620 or SMU99_RS00580 or WP_002271752.1

100. Choline dehydrogenase (NADP) (CHOLDH)
   Choline + NADP+ <-> betaine aldehyde + H+ + NADPH  (cytosol)
   Genes: SMU99_RS02845 or SMU99_RS04645

101. Choline Kinase (CHOLK), EC 2.7.1.32
   ATP + Choline -> ADP + choline phosphate(1-) + H+  (cytosol)
   Genes: WP_002309484.1 or SMU99_RS01105

102. glycerol-3-phosphate acyltransferase (C12:0) (G3PAT120), EC 2.3.1.15
   Dodecanoyl-ACP (n-C12:0ACP) + Glycerol 3-phosphate -> 1-acyl-sn-glycerol 3-phosphate(2-) + acyl carrier protein  (cytosol)
   Genes: WP_002265058.1 or (SMU99_RS03860 and SMU99_RS02535)

103. 1-tetradecanoyl-sn-glycerol 3-phosphate O-acyltransferase (n-C12:0) (AGPAT120), EC 2.3.1.51
   1-acyl-sn-glycerol 3-phosphate(2-) + Dodecanoyl-ACP (n-C12:0ACP) -> acyl carrier protein + 1,2-didodecanoyl-sn-glycerol 3-phosphate  (cytosol)
   Genes: WP_002265384.1 or SMU99_RS00520

104. glycerol-3-phosphate acyltransferase (C14:0) (G3PAT140), EC 2.3.1.15
   Glycerol 3-phosphate + Myristoyl-ACP (n-C14:0ACP) -> 1-tetradecanoyl-sn-glycerol 3-phosphate + acyl carrier protein  (cytosol)
   Genes: WP_002265058.1 or (SMU99_RS03860 and SMU99_RS02535)

105. 1-tetradecanoyl-sn-glycerol 3-phosphate O-acyltransferase (n-C14:0) (AGPAT140), EC 2.3.1.51
   1-tetradecanoyl-sn-glycerol 3-phosphate + Myristoyl-ACP (n-C14:0ACP) -> acyl carrier protein + 1,2-ditetradecanoyl-sn-glycerol 3-phosphate  (cytosol)
   Genes: SMU99_RS00520 or WP_002265384.1

106. glycerol-3-phosphate acyltransferase (C14:1) (G3PAT141), EC 2.3.1.15
   Glycerol 3-phosphate + cis-tetradec-7-enoyl-[acyl-carrier protein] (n-C14:1) -> 1-tetradec-7-enoyl-sn-glycerol 3-phosphate + acyl carrier protein  (cytosol)
   Genes: WP_002265058.1 or (SMU99_RS02535 and SMU99_RS03860)

107. 1-tetradec-7-enoyl-sn-glycerol 3-phosphate O-acyltransferase (n-C14:1) (AGPAT141), EC 2.3.1.51
   1-tetradec-7-enoyl-sn-glycerol 3-phosphate + cis-tetradec-7-enoyl-[acyl-carrier protein] (n-C14:1) -> acyl carrier protein + 1,2-ditetradec-7-enoyl-sn-glycerol 3-phosphate  (cytosol)
   Genes: WP_002265384.1 or SMU99_RS00520

108. glycerol-3-phosphate acyltransferase (C16:0) (G3PAT160), EC 2.3.1.15
   Glycerol 3-phosphate + Palmitoyl-ACP (n-C16:0ACP) -> 1-hexadecanoyl-sn-glycerol 3-phosphate + acyl carrier protein  (cytosol)
   Genes: WP_002265058.1 or (SMU99_RS03860 and SMU99_RS02535)

109. 1-hexadecanoyl-sn-glycerol 3-phosphate O-acyltransferase (n-C16:0) (AGPAT160), EC 2.3.1.51
   1-hexadecanoyl-sn-glycerol 3-phosphate + Palmitoyl-ACP (n-C16:0ACP) -> acyl carrier protein + 1,2-dihexadecanoyl-sn-glycerol 3-phosphate  (cytosol)
   Genes: WP_002265384.1 or SMU99_RS00520

110. glycerol-3-phosphate acyltransferase (C16:1) (G3PAT161), EC 2.3.1.15
   Glycerol 3-phosphate + cis-hexadec-9-enoyl-[acyl-carrier protein] (n-C16:1) -> 1-hexadec-9-enoyl-sn-glycerol 3-phosphate + acyl carrier protein  (cytosol)
   Genes: WP_002265058.1 or (SMU99_RS03860 and SMU99_RS02535)

111. 1-hexadec-7-enoyl-sn-glycerol 3-phosphate O-acyltransferase (n-C16:1) (AGPAT161), EC 2.3.1.51
   1-hexadec-9-enoyl-sn-glycerol 3-phosphate + cis-hexadec-9-enoyl-[acyl-carrier protein] (n-C16:1) -> acyl carrier protein + 1,2-dihexadec-9-enoyl-sn-glycerol 3-phosphate  (cytosol)
   Genes: SMU99_RS00520 or WP_002265384.1

112. glycerol-3-phosphate acyltransferase (C18:0) (G3PAT180), EC 2.3.1.15
   Glycerol 3-phosphate + Octadecanoyl-ACP (n-C18:0ACP) -> 1-octadecanoyl-sn-glycerol 3-phosphate + acyl carrier protein  (cytosol)
   Genes: WP_002265058.1 or (SMU99_RS03860 and SMU99_RS02535)

113. 1-octadecanoyl-sn-glycerol 3-phosphate O-acyltransferase (n-C18:0) (AGPAT180), EC 2.3.1.51
   1-octadecanoyl-sn-glycerol 3-phosphate + Octadecanoyl-ACP (n-C18:0ACP) -> acyl carrier protein + 1,2-dioctadecanoyl-sn-glycerol 3-phosphate  (cytosol)
   Genes: SMU99_RS00520 or WP_002265384.1

114. glycerol-3-phosphate acyltransferase (C18:1) (G3PAT181), EC 2.3.1.15
   Glycerol 3-phosphate + cis-octadec-11-enoyl-[acyl-carrier protein] (n-C18:1) -> 1-octadec-11-enoyl-sn-glycerol 3-phosphate + acyl carrier protein  (cytosol)
   Genes: WP_002265058.1 or (SMU99_RS03860 and SMU99_RS02535)

115. 1-octadec-7-enoyl-sn-glycerol 3-phosphate O-acyltransferase (n-C18:1) (AGPAT181), EC 2.3.1.51
   1-octadec-11-enoyl-sn-glycerol 3-phosphate + cis-octadec-11-enoyl-[acyl-carrier protein] (n-C18:1) -> acyl carrier protein + 1,2-dioctadec-11-enoyl-sn-glycerol 3-phosphate  (cytosol)
   Genes: WP_002265384.1 or SMU99_RS00520

116. glycerol-3-phosphate cytidylyltransferase (G3PCT), EC 2.7.7.39
   CTP + Glycerol 3-phosphate + H+ -> CDPglycerol + Diphosphate  (cytosol)

117. Glycerol-3-Phosphate Dehydrogenase (NAD) (G3PD1), EC 1.1.1.94
   Glycerol 3-phosphate + NAD+ <-> Dihydroxyacetone phosphate + H+ + NADH  (cytosol)
   Genes: SMU99_RS08955 or SMU99_RS08955

118. Alkaline Phosphatase (ALKP), EC 3.1.3.1
   Dihydroxyacetone phosphate + H2O -> glycerone + phosphate  (cytosol)
   Genes: I6L88_RS05345 [WP_002267402.1]

119. Acyl-CoA:glycerone-phosphate O-acyltransferase (GPOAT)
   Acyl coenzyme A + Dihydroxyacetone phosphate <-> 1-acylglycerone 3-phosphate(2-) + CoA + H+  (cytosol)
   Genes: SMU99_RS05240 or WP_002266212.1

120. glycerol-3-phosphate dehydrogenase (NADP) (G3PD2), EC 1.1.1.94
   Glycerol 3-phosphate + NADP+ -> Dihydroxyacetone phosphate + H+ + NADPH  (cytosol)
   Genes: SMU99_RS08955 or SMU99_RS08955

121. Glycerophosphodiester phosphodiesterase (Glycerophosphoethanolamine) (GPDDA2), EC 3.1.4.46
   sn-Glycero-3-phosphoethanolamine + H2O -> Ethanolamine + Glycerol 3-phosphate + H+  (cytosol)
   Genes: WP_002271752.1 or SMU99_RS00580 or SMU99_RS03620

122. Glycerophosphodiester phosphodiesterase (Glycerophosphoglycerol) (GPDDA4), EC 3.1.4.46
   Glycerophosphoglycerol + H2O -> Glycerol 3-phosphate + Glycerol + H+  (cytosol)
   Genes: WP_002271752.1 or SMU99_RS00580 or SMU99_RS03620

123. anteisopentadecanoyl-Diacylglycerol kinase (IAPDGK), EC 2.7.1.107
   1,2-Dianteisopentadecanoyl-sn-glycerol + ATP -> ADP + H+ + 1,2-dianteisopentadecanoyl-sn-glycerol 3-phosphate (12-methyl-tetradecanoyl, anteiso-C15)  (cytosol)
   Genes: SMU99_RS02735 or WP_002308047.1

124. isohexadecanoyl-Diacylglycerol kinase (IHXDGK), EC 2.7.1.107
   1,2-Diisohexadecanoyl-sn-glycerol + ATP -> ADP + H+ + 1,2-diisohexadecanoyl-sn-glycerol 3-phosphate (14-methyl-pentadecanoyl, iso-C16)  (cytosol)
   Genes: SMU99_RS02735 or WP_002308047.1

125. isopentadecanoyl-Diacylglycerol kinase (IPDGK), EC 2.7.1.107
   1,2-Diisopentadecanoyl-sn-glycerol + ATP -> ADP + H+ + 1,2-diisopentadecanoyl-sn-glycerol 3-phosphate (13-methyl-tetradecanoyl, iso-C15)  (cytosol)
   Genes: SMU99_RS02735 or WP_002308047.1

126. isotetradecanoyl-Diacylglycerol kinase (ITDGK), EC 2.7.1.107
   1,2-Diisotetradecanoyl-sn-glycerol + ATP -> ADP + H+ + 1,2-diisotetradecanoyl-sn-glycerol 3-phosphate (12-methyl-tridecanoyl, iso-C14)  (cytosol)
   Genes: WP_002308047.1 or SMU99_RS02735

127. Lysolecithin 2,3-acylmutase (LPCHOL23AM)
   2-Acyl-Sn-Glycero-3-Phosphocholine <-> lysophosphatidylcholine  (cytosol)
   Genes: SMU99_RS03025 or WP_002309046.1

128. Phosphoethanolamine Cytidyltransferase (PETHCT), EC 2.7.7.14
   CTP + O-phosphonatoethanaminium(1-) + H+ -> CDP-ethanolamine(1-) + Diphosphate  (cytosol)
   Genes: SMU99_RS04485

129. Alkyl Acylglycerol Phosphoethanolamine Transferase (AGLPET)
   1-alkyl 2-acylglycerol + CDP-ethanolamine(1-) + H+ -> 1-alkyl 2-acylglycerol 3-phosphoethanolamine + CMP + H2O  (cytosol)
   Genes: SMU99_RS04285 or WP_002308811.1

Genes: SMU99_RS09435, SMU99_RS05785, SMU99_RS07590, WP_002273003.1, SMU99_RS09430, SMU99_RS00520, WP_002265384.1, SMU99_RS04285, WP_002308811.1, I6L88_RS05345, 857107.3.1458.peg, SMU99_RS02845, SMU99_RS04645, WP_002309484.1, SMU99_RS01105, SMU99_RS00790, WP_002308047.1, SMU99_RS02735, I6L88_RS00795, SMU99_RS04425, SMU99_RS04485, WP_002265058.1, SMU99_RS03860, SMU99_RS02535, SMU99_RS08955, SMU99_RS02890, I6L88_RS03000, I6L88_RS06615, SMU99_RS06390, SMU99_RS03620, SMU99_RS00580, WP_002271752.1, SMU99_RS05240, WP_002266212.1, SMU99_RS03025, WP_002309046.1, SMU99_RS09560, SMU99_RS06035, WP_002262451.1